One subsystem of consensus_com (YunliEricHsieh/IMIC), a genome-scale metabolic model of an organism or community that the file does not name: 10026 reactions and 4836 genes (part 17 of 47).
The model file names no subsystems; reactions are grouped by the subsystem or pathway that their identifiers have in BiGG, VMH, KEGG or MetaCyc, so a group may be only a fragment of its pathway.

3395. MNXR96434_c13
   Calcium [extracellular space] + MNXM3 [cytosol_13] + H2O [cytosol_13] => MNXM1 [cytosol_13] + MNXM40333 [cytosol_13] + MNXM9 [cytosol_13] + MNXM128 [cytosol_13]
   Genes: HLV40_RS01455 or HLV40_RS09455

3396. MNXR96460_e13
   Sodium [extracellular space] + MNXM128 [cytosol_13] => Calcium [extracellular space] + MNXM27 [cytosol_13]
   Genes: HLV40_RS01495 or HLV40_RS03450

3397. MNXR96460_e13_r
   Calcium [extracellular space] + MNXM27 [cytosol_13] => Sodium [extracellular space] + MNXM128 [cytosol_13]
   Genes: HLV40_RS01495 or HLV40_RS03450

3398. MNXR96435_c13
   MNXM3 [cytosol_13] + H2O [cytosol_13] + MNXM128 [cytosol_13] => Calcium [extracellular space] + MNXM1 [cytosol_13] + MNXM40333 [cytosol_13] + MNXM9 [cytosol_13]
   Genes: HLV40_RS01455 or HLV40_RS09455

3399. MNXR96437_c13_r
   Calcium [extracellular space] + MNXM1 [cytosol_13] => H+ [extracellular space] + MNXM128 [cytosol_13]
   Genes: HLV39_RS00465

3400. MNXR96437_c13
   H+ [extracellular space] + MNXM128 [cytosol_13] => Calcium [extracellular space] + MNXM1 [cytosol_13]
   Genes: HLV39_RS00465

3401. MNXR96434_e8
   Calcium [extracellular space] + H2O [cytosol_8] + MNXM3 [cytosol_8] => MNXM1 [cytosol_8] + MNXM9 [cytosol_8] + MNXM40333 [cytosol_8] + MNXM128 [cytosol_8]
   Genes: HLX50_00170

3402. MNXR96460_e8
   Sodium [extracellular space] + MNXM128 [cytosol_8] => Calcium [extracellular space] + MNXM27 [cytosol_8]
   Genes: HLX50_10450 or HLX50_13375 or HLX50_14985

3403. MNXR96460_e8_r
   Calcium [extracellular space] + MNXM27 [cytosol_8] => Sodium [extracellular space] + MNXM128 [cytosol_8]
   Genes: HLX50_10450 or HLX50_13375 or HLX50_14985

3404. MNXR96435_c8
   H2O [cytosol_8] + MNXM3 [cytosol_8] + MNXM128 [cytosol_8] => Calcium [extracellular space] + MNXM1 [cytosol_8] + MNXM9 [cytosol_8] + MNXM40333 [cytosol_8]
   Genes: HLX50_00170 or HLX50_05900 or HLX50_07305

3405. MNXR96437_c8_r
   Calcium [extracellular space] + MNXM1 [cytosol_8] => H+ [extracellular space] + MNXM128 [cytosol_8]
   Genes: HLX50_14985 and HLX50_10450

3406. MNXR96437_c8
   H+ [extracellular space] + MNXM128 [cytosol_8] => Calcium [extracellular space] + MNXM1 [cytosol_8]
   Genes: HLX50_14985 and HLX50_10450

3407. MNXR96434_e9
   Calcium [extracellular space] + H2O [cytosol_9] + MNXM3 [cytosol_9] => MNXM1 [cytosol_9] + MNXM9 [cytosol_9] + MNXM40333 [cytosol_9] + MNXM128 [cytosol_9]

3408. MNXR96460_e9
   Sodium [extracellular space] + MNXM128 [cytosol_9] => Calcium [extracellular space] + MNXM27 [cytosol_9]
   Genes: HLX52_05285

3409. MNXR96460_e9_r
   Calcium [extracellular space] + MNXM27 [cytosol_9] => Sodium [extracellular space] + MNXM128 [cytosol_9]
   Genes: HLX52_05285

3410. MNXR96435_c9
   H2O [cytosol_9] + MNXM3 [cytosol_9] + MNXM128 [cytosol_9] => Calcium [extracellular space] + MNXM1 [cytosol_9] + MNXM9 [cytosol_9] + MNXM40333 [cytosol_9]
   Genes: HLX52_00495 or HLX52_04995

3411. MNXR96437_c9_r
   Calcium [extracellular space] + MNXM1 [cytosol_9] => H+ [extracellular space] + MNXM128 [cytosol_9]
   Genes: HLX52_05285

3412. MNXR96437_c9
   H+ [extracellular space] + MNXM128 [cytosol_9] => Calcium [extracellular space] + MNXM1 [cytosol_9]
   Genes: HLX52_05285

3413. MNXR96434_e11
   Calcium [extracellular space] + H2O [cytosol_11] + MNXM3 [cytosol_11] => MNXM1 [cytosol_11] + MNXM40333 [cytosol_11] + MNXM9 [cytosol_11] + MNXM128 [cytosol_11]
   Genes: HRD57_01735 or HRD57_04200

3414. MNXR96435_e11
   H2O [cytosol_11] + MNXM3 [cytosol_11] + MNXM128 [cytosol_11] => Calcium [extracellular space] + MNXM1 [cytosol_11] + MNXM40333 [cytosol_11] + MNXM9 [cytosol_11]
   Genes: HRD57_01550

3415. MNXR96460_e11_r
   Calcium [extracellular space] + MNXM27 [cytosol_11] => Sodium [extracellular space] + MNXM128 [cytosol_11]

3416. MNXR96460_e11
   Sodium [extracellular space] + MNXM128 [cytosol_11] => Calcium [extracellular space] + MNXM27 [cytosol_11]

3417. MNXR101803_e11
   H+ [extracellular space] + MNXM27 [cytosol_11] => Sodium [extracellular space] + MNXM1 [cytosol_11]
   Genes: HRD57_05170

3418. rxn90046_c11
   MNXM1105934 [extracellular space] + MNXM1 [cytosol_11] + MNXM73 [cytosol_11] => MNXM23 [cytosol_11] + MNXM1107574 [cytosol_11]
   Genes: HRD57_02695

3419. MNXR153016_c11_r
   MNXM23 [cytosol_11] + MNXM2806 [cytosol_11] => Ursin [extracellular space] + MNXM73 [cytosol_11]
   Genes: HLV32_RS11845 and HLV32_RS11675

3420. MNXR153016_c8
   Ursin [extracellular space] + MNXM73 [cytosol_8] => MNXM23 [cytosol_8] + MNXM2806 [cytosol_8]
   Genes: HLX50_22460

3421. MNXR157517_e8_r
   MNXM23 [cytosol_8] + MNXM1103987 [cytosol_8] => D-Galactose [extracellular space] + MNXM73 [cytosol_8]
   Genes: HLX50_22460

3422. MNXR157517_e1
   D-Galactose [extracellular space] + MNXM73 [cytosol_1] => MNXM23 [cytosol_1] + MNXM1103987 [cytosol_1]
   Genes: HLX43_06860

3423. MNXR144946_e1
   H+ [extracellular space] + D-Galactose [extracellular space] => MNXM1 [cytosol_1] + MNXM1108175 [cytosol_1]
   Genes: HLX43_09585 or (HLX43_07785 and HLX43_09775) or (HLX43_09770 and HLX43_09775)

3424. MNXR144942_e12
   D-Galactose [extracellular space] + H2O [cytosol_12] + MNXM3 [cytosol_12] => MNXM1 [cytosol_12] + MNXM40333 [cytosol_12] + MNXM9 [cytosol_12] + MNXM1108175 [cytosol_12]
   Genes: HLV32_RS08215

3425. MNXR100583_c12_r
   MNXM1 [cytosol_12] + MNXM108 [cytosol_12] => H+ [extracellular space] + Hexadecanoate (n-C16:0) [extracellular space]
   Genes: HLV40_RS06635

3426. MNXR100583_c6
   H+ [extracellular space] + Hexadecanoate (n-C16:0) [extracellular space] => MNXM1 [cytosol_6] + MNXM108 [cytosol_6]
   Genes: HLX48_RS10880

3427. MNXR191010_e2
   H+ [extracellular space] + Hexadecanoate (n-C16:0) [extracellular space] + MNXM3 [cytosol_2] + MNXM727276 [cytosol_2] => MNXM1 [cytosol_2] + MNXM11 [cytosol_2] + MNXM728294 [cytosol_2] + MNXM1106160 [cytosol_2]
   Genes: HLX44_RS04150

3428. MNXR100583_e5
   H+ [extracellular space] + Hexadecanoate (n-C16:0) [extracellular space] => MNXM1 [cytosol_5] + MNXM108 [cytosol_5]
   Genes: HLX47_RS03675 and HLX47_RS03670

3429. MNXR188609_c5
   H+ [extracellular space] + Hexadecanoate (n-C16:0) [extracellular space] + MNXM3 [cytosol_5] + MNXM727276 [cytosol_5] => 2 MNXM1 [cytosol_5] + MNXM11 [cytosol_5] + MNXM728294 [cytosol_5] + MNXM1106160 [cytosol_5]
   Genes: HLX47_RS07335 or HLX47_RS06920

3430. MNXR191010_e1
   H+ [extracellular space] + Hexadecanoate (n-C16:0) [extracellular space] + MNXM3 [cytosol_1] + MNXM727276 [cytosol_1] => MNXM1 [cytosol_1] + MNXM11 [cytosol_1] + MNXM728294 [cytosol_1] + MNXM1106160 [cytosol_1]
   Genes: HLX43_07665 or HLX43_10595 or HLX43_15105

3431. MNXR191010_e12
   H+ [extracellular space] + Hexadecanoate (n-C16:0) [extracellular space] + MNXM3 [cytosol_12] + MNXM727276 [cytosol_12] => MNXM1 [cytosol_12] + MNXM11 [cytosol_12] + MNXM728294 [cytosol_12] + MNXM1106160 [cytosol_12]

3432. MNXR96907_c12_r
   MNXM1 [cytosol_12] + MNXM1105737 [cytosol_12] => H+ [extracellular space] + L-Carnitine [extracellular space]
   Genes: HLV40_RS05645 or HLV40_RS10655 or HLV40_RS12845 or HLV40_RS09905 or HLV40_RS10655

3433. MNXR96907_c5
   H+ [extracellular space] + L-Carnitine [extracellular space] => MNXM1 [cytosol_5] + MNXM1105737 [cytosol_5]
   Genes: HLX47_RS06155

3434. MNXR96905_e1
   L-Carnitine [extracellular space] + H2O [cytosol_1] + MNXM3 [cytosol_1] => MNXM1 [cytosol_1] + MNXM40333 [cytosol_1] + MNXM9 [cytosol_1] + MNXM1105737 [cytosol_1]
   Genes: HLX43_01155

3435. MNXR96907_e1
   H+ [extracellular space] + L-Carnitine [extracellular space] => MNXM1 [cytosol_1] + MNXM1105737 [cytosol_1]

3436. MNXR96905_e12
   L-Carnitine [extracellular space] + H2O [cytosol_12] + MNXM3 [cytosol_12] => MNXM1 [cytosol_12] + MNXM40333 [cytosol_12] + MNXM9 [cytosol_12] + MNXM1105737 [cytosol_12]
   Genes: HLV32_RS09595

3437. MNXR95770_c12_r
   MNXM1 [cytosol_12] + MNXM738834 [cytosol_12] => H+ [extracellular space] + Allantoin [extracellular space]
   Genes: HLV40_RS01995 and HLV40_RS04195 or HLV40_RS04195 and HLV40_RS11455

3438. MNXR95770_e5
   H+ [extracellular space] + Allantoin [extracellular space] => MNXM1 [cytosol_5] + MNXM738834 [cytosol_5]
   Genes: HLX47_RS00815 or HLX47_RS02200

3439. MNXR95770_e1
   H+ [extracellular space] + Allantoin [extracellular space] => MNXM1 [cytosol_1] + MNXM738834 [cytosol_1]
   Genes: HLX43_02595 and HLX43_02600

3440. MNXR95770_c12
   H+ [extracellular space] + Allantoin [extracellular space] => MNXM1 [cytosol_12] + MNXM738834 [cytosol_12]
   Genes: HLV40_RS08485 and HLV40_RS02600

3441. MNXR138863_c12_r
   MNXM1 [cytosol_12] + MNXM730135 [cytosol_12] => H+ [extracellular space] + Thiamin [extracellular space]
   Genes: HLV40_RS10785 and HLV40_RS05545

3442. MNXR138863_c1
   H+ [extracellular space] + Thiamin [extracellular space] => MNXM1 [cytosol_1] + MNXM730135 [cytosol_1]
   Genes: HLX43_04355

3443. MNXR104827_e12
   Thiamin [extracellular space] + H2O [cytosol_12] + MNXM3 [cytosol_12] => MNXM1 [cytosol_12] + MNXM40333 [cytosol_12] + MNXM9 [cytosol_12] + MNXM730135 [cytosol_12]
   Genes: HLV32_RS06510

3444. MNXR95207_c12_r
   MNXM1 [cytosol_12] + MNXM729595 [cytosol_12] => H+ [extracellular space] + MNXM729595 [extracellular space]
   Genes: HLV40_RS08905 and HLV40_RS10825

3445. MNXR95207_c12
   H+ [extracellular space] + MNXM729595 [extracellular space] => MNXM1 [cytosol_12] + MNXM729595 [cytosol_12]
   Genes: HLV40_RS02050

3446. MNXR105279_c12_r
   Zinc [extracellular space] + MNXM1 [cytosol_12] + MNXM95 [cytosol_12] => H+ [extracellular space] + Potassium [extracellular space] + MNXM729215 [cytosol_12]
   Genes: HLV40_RS11835

3447. MNXR105278_c12
   2 H+ [extracellular space] + MNXM729215 [cytosol_12] => Zinc [extracellular space] + 2 MNXM1 [cytosol_12]
   Genes: HLV32_RS05605

3448. MNXR104971_c12_r
   MNXM1 [cytosol_12] + MNXM314 [cytosol_12] => H+ [extracellular space] + Tetradecanoate (n-C14:0) [extracellular space]
   Genes: HLV40_RS12450 and HLV40_RS03505

3449. MNXR104971_c6
   H+ [extracellular space] + Tetradecanoate (n-C14:0) [extracellular space] => MNXM1 [cytosol_6] + MNXM314 [cytosol_6]
   Genes: HLX48_RS10880

3450. MNXR191006_e2
   H+ [extracellular space] + Tetradecanoate (n-C14:0) [extracellular space] + MNXM3 [cytosol_2] + MNXM727276 [cytosol_2] => MNXM1 [cytosol_2] + MNXM11 [cytosol_2] + MNXM728294 [cytosol_2] + MNXM1104283 [cytosol_2]
   Genes: HLX44_RS04150

3451. MNXR104971_e5
   H+ [extracellular space] + Tetradecanoate (n-C14:0) [extracellular space] => MNXM1 [cytosol_5] + MNXM314 [cytosol_5]
   Genes: HLX47_RS04495

3452. MNXR188940_c5
   H+ [extracellular space] + Tetradecanoate (n-C14:0) [extracellular space] + MNXM3 [cytosol_5] + MNXM727276 [cytosol_5] => 2 MNXM1 [cytosol_5] + MNXM11 [cytosol_5] + MNXM728294 [cytosol_5] + MNXM1104283 [cytosol_5]
   Genes: HLX47_RS07335 or HLX47_RS06920

3453. MNXR191006_e1
   H+ [extracellular space] + Tetradecanoate (n-C14:0) [extracellular space] + MNXM3 [cytosol_1] + MNXM727276 [cytosol_1] => MNXM1 [cytosol_1] + MNXM11 [cytosol_1] + MNXM728294 [cytosol_1] + MNXM1104283 [cytosol_1]
   Genes: HLX43_03580 or HLX43_08455 or HLX43_11040

3454. MNXR191006_e12
   H+ [extracellular space] + Tetradecanoate (n-C14:0) [extracellular space] + MNXM3 [cytosol_12] + MNXM727276 [cytosol_12] => MNXM1 [cytosol_12] + MNXM11 [cytosol_12] + MNXM728294 [cytosol_12] + MNXM1104283 [cytosol_12]

3455. MNXR96498_c12_r
   Cadmium [extracellular space] + MNXM1 [cytosol_12] + MNXM95 [cytosol_12] => H+ [extracellular space] + Potassium [extracellular space] + MNXM733186 [cytosol_12]
   Genes: HLV40_RS16160

3456. MNXR96498_c12
   H+ [extracellular space] + Potassium [extracellular space] + MNXM733186 [cytosol_12] => Cadmium [extracellular space] + MNXM1 [cytosol_12] + MNXM95 [cytosol_12]
   Genes: HLV40_RS16160

3457. MNXR101366_c12_r
   MNXM1 [cytosol_12] + MNXM1608 [cytosol_12] => H+ [extracellular space] + D-Malate [extracellular space]
   Genes: HLV40_RS01210 and HLV40_RS03490

3458. D-Malate transport (transport mechanism unknown - evidence from biolog data)
   D-Malate [extracellular space] => D-Malate [cytosol_14]

3459. D-Malate transport (transport mechanism unknown - evidence from biolog data)
   D-Malate [cytosol_14] => D-Malate [extracellular space]

3460. D-malate transport in via proton symport_c
   H+ [extracellular space] + D-Malate [extracellular space] => H+ [cytosol_14] + D-Malate [cytosol_14]
   Genes: HLX43_06815

3461. D-malate transport in via proton symport_c
   H+ [cytosol_14] + D-Malate [cytosol_14] => H+ [extracellular space] + D-Malate [extracellular space]
   Genes: HLX43_06815

3462. MNXR101341_e3
   D-Malate [extracellular space] => MNXM1608 [cytosol_3]
   Genes: HLX45_05560

3463. MNXR101341_e3_r
   MNXM1608 [cytosol_3] => D-Malate [extracellular space]
   Genes: HLX45_06175

3464. MNXR101341_e4
   D-Malate [extracellular space] => MNXM1608 [cytosol_4]

3465. MNXR101341_e4_r
   MNXM1608 [cytosol_4] => D-Malate [extracellular space]

3466. MNXR101340_e6
   2 H+ [extracellular space] + D-Malate [extracellular space] => 2 MNXM1 [cytosol_6] + MNXM1608 [cytosol_6]

3467. MNXR101341_e2
   D-Malate [extracellular space] => MNXM1608 [cytosol_2]

3468. MNXR101341_e2_r
   MNXM1608 [cytosol_2] => D-Malate [extracellular space]

3469. MNXR101340_e1
   2 H+ [extracellular space] + D-Malate [extracellular space] => 2 MNXM1 [cytosol_1] + MNXM1608 [cytosol_1]
   Genes: HLX43_03705

3470. MNXR101366_c12
   H+ [extracellular space] + D-Malate [extracellular space] => MNXM1 [cytosol_12] + MNXM1608 [cytosol_12]
   Genes: HLV40_RS11865

3471. MNXR102142_c12_r
   MNXM1 [cytosol_12] + MNXM236 [cytosol_12] => H+ [extracellular space] + Octadecanoate (n-C18:0) [extracellular space]
   Genes: HLV40_RS16175

3472. Fatty-acid-CoA ligase (octadecanoate transport via vectoral Co-A coupling)
   ATP [cytosol_14] + Coenzyme A [cytosol_14] + H+ [extracellular space] + Octadecanoate (n-C18:0) [extracellular space] => H+ [cytosol_14] + Diphosphate [cytosol_14] + Stearoyl-CoA (n-C18:0CoA) [cytosol_14] + AMP [cytosol_14]
   Genes: HLV39_RS02910 or HLV39_RS06845 or HLV39_RS09830 or HLV39_RS10060 or HLV39_RS12835

3473. Octadecanoate transport via proton symport
   H+ [extracellular space] + Octadecanoate (n-C18:0) [extracellular space] => H+ [cytosol_14] + Octadecanoate (n-C18:0) [cytosol_14]
   Genes: HLV39_RS02925

3474. MNXR191018_e3
   H+ [extracellular space] + Octadecanoate (n-C18:0) [extracellular space] + MNXM3 [cytosol_3] + MNXM727276 [cytosol_3] => MNXM1 [cytosol_3] + MNXM11 [cytosol_3] + MNXM728294 [cytosol_3] + MNXM1104352 [cytosol_3]
   Genes: HLX45_06040 or HLX45_12545 or HLX45_13110

3475. MNXR191018_e7
   H+ [extracellular space] + Octadecanoate (n-C18:0) [extracellular space] + MNXM3 [cytosol_7] + MNXM727276 [cytosol_7] => MNXM1 [cytosol_7] + MNXM11 [cytosol_7] + MNXM728294 [cytosol_7] + MNXM1104352 [cytosol_7]
   Genes: HLX49_RS10385

3476. MNXR188563_c4
   H+ [extracellular space] + Octadecanoate (n-C18:0) [extracellular space] + MNXM3 [cytosol_4] + MNXM727276 [cytosol_4] => 2 MNXM1 [cytosol_4] + MNXM11 [cytosol_4] + MNXM728294 [cytosol_4] + MNXM1104352 [cytosol_4]
   Genes: HLX46_RS01675

3477. MNXR191018_e6
   H+ [extracellular space] + Octadecanoate (n-C18:0) [extracellular space] + MNXM3 [cytosol_6] + MNXM727276 [cytosol_6] => MNXM1 [cytosol_6] + MNXM11 [cytosol_6] + MNXM728294 [cytosol_6] + MNXM1104352 [cytosol_6]
   Genes: HLX48_RS00875 or HLX48_RS00945

3478. MNXR102142_e6
   H+ [extracellular space] + Octadecanoate (n-C18:0) [extracellular space] => MNXM1 [cytosol_6] + MNXM236 [cytosol_6]
   Genes: HLX48_RS00890

3479. MNXR191018_e2
   H+ [extracellular space] + Octadecanoate (n-C18:0) [extracellular space] + MNXM3 [cytosol_2] + MNXM727276 [cytosol_2] => MNXM1 [cytosol_2] + MNXM11 [cytosol_2] + MNXM728294 [cytosol_2] + MNXM1104352 [cytosol_2]
   Genes: HLX44_RS04150

3480. MNXR102142_e5
   H+ [extracellular space] + Octadecanoate (n-C18:0) [extracellular space] => MNXM1 [cytosol_5] + MNXM236 [cytosol_5]

3481. MNXR188563_c5
   H+ [extracellular space] + Octadecanoate (n-C18:0) [extracellular space] + MNXM3 [cytosol_5] + MNXM727276 [cytosol_5] => 2 MNXM1 [cytosol_5] + MNXM11 [cytosol_5] + MNXM728294 [cytosol_5] + MNXM1104352 [cytosol_5]
   Genes: HLX47_RS07335 or HLX47_RS06920

3482. MNXR191018_e1
   H+ [extracellular space] + Octadecanoate (n-C18:0) [extracellular space] + MNXM3 [cytosol_1] + MNXM727276 [cytosol_1] => MNXM1 [cytosol_1] + MNXM11 [cytosol_1] + MNXM728294 [cytosol_1] + MNXM1104352 [cytosol_1]
   Genes: HLX43_07665 or HLX43_10595 or HLX43_15105

3483. MNXR191018_e12
   H+ [extracellular space] + Octadecanoate (n-C18:0) [extracellular space] + MNXM3 [cytosol_12] + MNXM727276 [cytosol_12] => MNXM1 [cytosol_12] + MNXM11 [cytosol_12] + MNXM728294 [cytosol_12] + MNXM1104352 [cytosol_12]
   Genes: HLV32_RS10665

3484. MNXR101267_c12_r
   L-Lysine [extracellular space] + MNXM1 [cytosol_12] => H+ [extracellular space] + MNXM1106164 [cytosol_12]
   Genes: HLV40_RS11620 and HLV40_RS11625

3485. MNXR101267_c12
   H+ [extracellular space] + MNXM1106164 [cytosol_12] => L-Lysine [extracellular space] + MNXM1 [cytosol_12]
   Genes: HLV40_RS11620 and HLV40_RS11625

3486. MNXR101265_e1
   L-Lysine [extracellular space] + H2O [cytosol_1] + MNXM3 [cytosol_1] => MNXM1 [cytosol_1] + MNXM40333 [cytosol_1] + MNXM9 [cytosol_1] + MNXM1106164 [cytosol_1]
   Genes: HLX43_01085

3487. MNXR101267_e1
   H+ [extracellular space] + MNXM1106164 [cytosol_1] => L-Lysine [extracellular space] + MNXM1 [cytosol_1]
   Genes: HLX43_11030 and HLX43_11035 and HLX43_14565

3488. MNXR101266_e1
   H+ [extracellular space] + L-Lysine [extracellular space] => MNXM1 [cytosol_1] + MNXM1106164 [cytosol_1]
   Genes: HLX43_15635

3489. MNXR101265_e12
   L-Lysine [extracellular space] + H2O [cytosol_12] + MNXM3 [cytosol_12] => MNXM1 [cytosol_12] + MNXM40333 [cytosol_12] + MNXM9 [cytosol_12] + MNXM1106164 [cytosol_12]
   Genes: HLV32_RS08335

3490. MNXR188333_e12_r
   MNXM1106164 [cytosol_12] => L-Lysine [extracellular space]

3491. MNXR188333_e12
   L-Lysine [extracellular space] => MNXM1106164 [cytosol_12]

3492. MNXR101265_e10
   L-Lysine [extracellular space] + H2O [cytosol_10] + MNXM3 [cytosol_10] => MNXM1 [cytosol_10] + MNXM40333 [cytosol_10] + MNXM9 [cytosol_10] + MNXM1106164 [cytosol_10]
   Genes: HLX51_14290 or HLX51_14300

3493. MNXR101267_c10
   H+ [extracellular space] + MNXM1106164 [cytosol_10] => L-Lysine [extracellular space] + MNXM1 [cytosol_10]
   Genes: HLX51_03785 or HLX51_09455 or HLX51_09515 or HLX51_13925

3494. MNXR188333_e10
   L-Lysine [extracellular space] => MNXM1106164 [cytosol_10]
   Genes: HLX51_07590

3495. MNXR188333_e10_r
   MNXM1106164 [cytosol_10] => L-Lysine [extracellular space]
   Genes: HLX51_07590

3496. MNXR101266_c10
   H+ [extracellular space] + L-Lysine [extracellular space] => MNXM1 [cytosol_10] + MNXM1106164 [cytosol_10]
   Genes: HLX51_03785 or HLX51_09455 or HLX51_09515 or HLX51_13925

3497. MNXR101266_c10_r
   MNXM1 [cytosol_10] + MNXM1106164 [cytosol_10] => H+ [extracellular space] + L-Lysine [extracellular space]
   Genes: HLX51_03785 or HLX51_09455 or HLX51_09515 or HLX51_13925

3498. MNXR101265_e13
   L-Lysine [extracellular space] + MNXM3 [cytosol_13] + H2O [cytosol_13] => MNXM1 [cytosol_13] + MNXM40333 [cytosol_13] + MNXM9 [cytosol_13] + MNXM1106164 [cytosol_13]
   Genes: HLV40_RS05305 or HLV40_RS05310 or HLV40_RS07930 or HLV40_RS13535

3499. MNXR101267_e13
   H+ [extracellular space] + MNXM1106164 [cytosol_13] => L-Lysine [extracellular space] + MNXM1 [cytosol_13]
   Genes: HLV40_RS02400 or HLV40_RS05460 or HLV40_RS14520

3500. MNXR188333_e13
   L-Lysine [extracellular space] => MNXM1106164 [cytosol_13]
   Genes: HLV40_RS06875

3501. MNXR188333_e13_r
   MNXM1106164 [cytosol_13] => L-Lysine [extracellular space]
   Genes: HLV40_RS06875

3502. MNXR101266_c13
   H+ [extracellular space] + L-Lysine [extracellular space] => MNXM1 [cytosol_13] + MNXM1106164 [cytosol_13]
   Genes: HLV40_RS03355

3503. MNXR101266_c13_r
   MNXM1 [cytosol_13] + MNXM1106164 [cytosol_13] => H+ [extracellular space] + L-Lysine [extracellular space]
   Genes: HLV40_RS03355

3504. MNXR101265_e8
   L-Lysine [extracellular space] + H2O [cytosol_8] + MNXM3 [cytosol_8] => MNXM1 [cytosol_8] + MNXM9 [cytosol_8] + MNXM40333 [cytosol_8] + MNXM1106164 [cytosol_8]
   Genes: HLX50_16305

3505. MNXR101267_e8
   H+ [extracellular space] + MNXM1106164 [cytosol_8] => L-Lysine [extracellular space] + MNXM1 [cytosol_8]
   Genes: HLX50_05440 or HLX50_14655 or HLX50_15590 or HLX50_18130

3506. MNXR101266_c8
   H+ [extracellular space] + L-Lysine [extracellular space] => MNXM1 [cytosol_8] + MNXM1106164 [cytosol_8]
   Genes: HLX50_19340

3507. MNXR101266_c8_r
   MNXM1 [cytosol_8] + MNXM1106164 [cytosol_8] => H+ [extracellular space] + L-Lysine [extracellular space]
   Genes: HLX50_19340

3508. MNXR101265_e9
   L-Lysine [extracellular space] + H2O [cytosol_9] + MNXM3 [cytosol_9] => MNXM1 [cytosol_9] + MNXM9 [cytosol_9] + MNXM40333 [cytosol_9] + MNXM1106164 [cytosol_9]
   Genes: HLX52_10215

3509. MNXR101267_e9
   H+ [extracellular space] + MNXM1106164 [cytosol_9] => L-Lysine [extracellular space] + MNXM1 [cytosol_9]
   Genes: HLX52_12695

3510. MNXR101266_c9
   H+ [extracellular space] + L-Lysine [extracellular space] => MNXM1 [cytosol_9] + MNXM1106164 [cytosol_9]
   Genes: HLX52_10810

3511. MNXR101266_c9_r
   MNXM1 [cytosol_9] + MNXM1106164 [cytosol_9] => H+ [extracellular space] + L-Lysine [extracellular space]
   Genes: HLX52_10810

3512. MNXR101265_e11
   L-Lysine [extracellular space] + H2O [cytosol_11] + MNXM3 [cytosol_11] => MNXM1 [cytosol_11] + MNXM40333 [cytosol_11] + MNXM9 [cytosol_11] + MNXM1106164 [cytosol_11]
   Genes: HRD57_01655 or HRD57_01660 or HRD57_01745 or HRD57_05315

3513. MNXR101267_c11
   H+ [extracellular space] + MNXM1106164 [cytosol_11] => L-Lysine [extracellular space] + MNXM1 [cytosol_11]

3514. MNXR101267_c11_r
   L-Lysine [extracellular space] + MNXM1 [cytosol_11] => H+ [extracellular space] + MNXM1106164 [cytosol_11]

3515. rxn90055_c11
   4 Sodium [extracellular space] + MNXM1 [cytosol_11] + MNXM40333 [cytosol_11] + MNXM9 [cytosol_11] => H2O [cytosol_11] + MNXM3 [cytosol_11] + 4 MNXM27 [cytosol_11]
   Genes: HRD57_07750 or HRD57_10920 and HRD57_10925

3516. rxn90096_c11
   H+ [extracellular space] + MNXM27 [cytosol_11] + MNXM1107904 [cytosol_11] => Sodium [extracellular space] + MNXM13 [cytosol_11] + MNXM1106156 [cytosol_11]
   Genes: HRD57_02975 and HRD57_02990

3517. MNXR188261_c11_r
   MNXM27 [cytosol_11] + MNXM1105941 [cytosol_11] => Myo-Inositol [extracellular space] + Sodium [extracellular space]
   Genes: HRD57_10035

3518. MNXR188269_e12
   Myo-Inositol [extracellular space] => MNXM1105941 [cytosol_12]
   Genes: HLV32_RS02070 or HLV32_RS08740

3519. MNXR188269_e12_r
   MNXM1105941 [cytosol_12] => Myo-Inositol [extracellular space]
   Genes: HLV32_RS06370

3520. MNXR188263_e12
   H+ [extracellular space] + Myo-Inositol [extracellular space] => MNXM1 [cytosol_12] + MNXM1105941 [cytosol_12]
   Genes: HLV32_RS11280

3521. MNXR188261_c12_r
   MNXM27 [cytosol_12] + MNXM1105941 [cytosol_12] => Myo-Inositol [extracellular space] + Sodium [extracellular space]
   Genes: HLV32_RS10570

3522. MNXR188261_c12
   Myo-Inositol [extracellular space] + Sodium [extracellular space] => MNXM27 [cytosol_12] + MNXM1105941 [cytosol_12]
   Genes: HLV32_RS01460 or HLV32_RS07220 or HLV32_RS10745

3523. MNXR105189_c12_r
   MNXM27 [cytosol_12] + MNXM199 [cytosol_12] => L-Valine [extracellular space] + Sodium [extracellular space]
   Genes: HLV32_RS04845

3524. MNXR105187_e12
   L-Valine [extracellular space] + H2O [cytosol_12] + MNXM3 [cytosol_12] => MNXM1 [cytosol_12] + MNXM40333 [cytosol_12] + MNXM9 [cytosol_12] + MNXM199 [cytosol_12]
   Genes: HLV32_RS04395 or HLV32_RS08525 or HLV32_RS11940

3525. MNXR123969_e12
   H+ [extracellular space] + MNXM199 [cytosol_12] => L-Valine [extracellular space] + MNXM1 [cytosol_12]
   Genes: HLV32_RS05065

3526. MNXR105188_e12
   H+ [extracellular space] + L-Valine [extracellular space] => MNXM1 [cytosol_12] + MNXM199 [cytosol_12]
   Genes: HLV32_RS04395

3527. MNXR124004_c12_r
   Arsenite-e0 [extracellular space] + MNXM1 [cytosol_12] => H+ [extracellular space] + MNXM739272 [cytosol_12]
   Genes: HLV40_RS12310

3528. MNXR192409_c12
   MNXM739272 [cytosol_12] => Arsenite-e0 [extracellular space]
   Genes: HLV32_RS00395 or HLV32_RS00385 or HLV32_RS01235 or HLV32_RS02320 or HLV32_RS02655 or HLV32_RS07025 or HLV32_RS08770 or HLV32_RS11675

3529. MNXR192409_c1_r
   Arsenite-e0 [extracellular space] => MNXM739272 [cytosol_1]
   Genes: HLX43_01070 or HLX43_01085 or HLX43_13395

3530. MNXR192409_c1
   MNXM739272 [cytosol_1] => Arsenite-e0 [extracellular space]
   Genes: HLX43_01070 or HLX43_01085 or HLX43_13395

3531. MNXR192409_c12_r
   Arsenite-e0 [extracellular space] => MNXM739272 [cytosol_12]
   Genes: HLV32_RS02030 or HLV32_RS07390 or HLV32_RS08075

3532. MNXR124004_c12
   H+ [extracellular space] + MNXM739272 [cytosol_12] => Arsenite-e0 [extracellular space] + MNXM1 [cytosol_12]
   Genes: HLV40_RS16155

3533. MNXR192404_c12_r
   MNXM1 [cytosol_12] + MNXM1107821 [cytosol_12] => H+ [extracellular space] + L-Asparagine [extracellular space]

3534. MNXR96065_e12
   L-Asparagine [extracellular space] + H2O [cytosol_12] + MNXM3 [cytosol_12] => MNXM1 [cytosol_12] + MNXM40333 [cytosol_12] + MNXM9 [cytosol_12] + MNXM1107821 [cytosol_12]
   Genes: HLV32_RS02355

3535. MNXR99612_c12_r
   MNXM1 [cytosol_12] + MNXM617 [cytosol_12] => H+ [extracellular space] + Folate [extracellular space]

3536. MNXR99612_c1
   H+ [extracellular space] + Folate [extracellular space] => MNXM1 [cytosol_1] + MNXM617 [cytosol_1]

3537. MNXR146809_e12
   Folate [extracellular space] => MNXM617 [cytosol_12]
   Genes: HLV32_RS02860 or HLV32_RS07735

3538. rxn90019_c12
   Folate [extracellular space] + H2O [cytosol_12] + MNXM3 [cytosol_12] => MNXM1 [cytosol_12] + MNXM40333 [cytosol_12] + MNXM9 [cytosol_12] + MNXM617 [cytosol_12]
   Genes: HLV32_RS02185 or HLV32_RS02090 or HLV32_RS04005 or HLV32_RS12120

3539. MNXR103340_c12_r
   MNXM1 [cytosol_12] + MNXM118 [cytosol_12] => H+ [extracellular space] + Putrescine [extracellular space]

3540. MNXR103336_e12
   Putrescine [extracellular space] + MNXM741175 [cytosol_12] => Ornithine [extracellular space] + MNXM118 [cytosol_12]
   Genes: HLV32_RS04710 or HLV32_RS09565

3541. MNXR103336_e12_r
   Ornithine [extracellular space] + MNXM118 [cytosol_12] => Putrescine [extracellular space] + MNXM741175 [cytosol_12]
   Genes: HLV32_RS05110 or HLV32_RS05115

3542. MNXR103338_e12
   Putrescine [extracellular space] + H2O [cytosol_12] + MNXM3 [cytosol_12] => MNXM1 [cytosol_12] + MNXM40333 [cytosol_12] + MNXM9 [cytosol_12] + MNXM118 [cytosol_12]
   Genes: HLV32_RS05110 or HLV32_RS05115

3543. MNXR101490_c12_r
   MNXM1 [cytosol_12] + MNXM738804 [cytosol_12] => H+ [extracellular space] + L-Methionine [extracellular space]

3544. MNXR101490_c1
   H+ [extracellular space] + L-Methionine [extracellular space] => MNXM1 [cytosol_1] + MNXM738804 [cytosol_1]
   Genes: HLX43_00680 or HLX43_03135 or HLX43_05430

3545. MNXR101491_e1
   H+ [extracellular space] + MNXM738804 [cytosol_1] => L-Methionine [extracellular space] + MNXM1 [cytosol_1]
   Genes: HLX43_08855

3546. MNXR101489_e12
   L-Methionine [extracellular space] + H2O [cytosol_12] + MNXM3 [cytosol_12] => MNXM1 [cytosol_12] + MNXM40333 [cytosol_12] + MNXM9 [cytosol_12] + MNXM738804 [cytosol_12]

3547. MNXR100260_c12_r
   MNXM1 [cytosol_12] + MNXM37 [cytosol_12] => H+ [extracellular space] + L-Glutamine [extracellular space]

3548. MNXR100260_c1
   H+ [extracellular space] + L-Glutamine [extracellular space] => MNXM1 [cytosol_1] + MNXM37 [cytosol_1]
   Genes: HLX43_05430

3549. MNXR100262_c1
   H+ [extracellular space] + MNXM37 [cytosol_1] => L-Glutamine [extracellular space] + MNXM1 [cytosol_1]
   Genes: HLX43_01085 or HLX43_12315 or HLX43_13210 or HLX43_13395 or HLX43_15630

3550. MNXR100258_e12
   L-Glutamine [extracellular space] + H2O [cytosol_12] + MNXM3 [cytosol_12] => MNXM1 [cytosol_12] + MNXM40333 [cytosol_12] + MNXM9 [cytosol_12] + MNXM37 [cytosol_12]

3551. MNXR153059_c12
   4 H+ [extracellular space] + MNXM40333 [cytosol_12] + MNXM9 [cytosol_12] => H2O [cytosol_12] + 3 MNXM1 [cytosol_12] + MNXM3 [cytosol_12]
   Genes: HLV32_RS02200 or HLV32_RS12265

3552. MNXR94693_e12
   MNXM733515 [extracellular space] + H2O [cytosol_12] + MNXM3 [cytosol_12] => MNXM1 [cytosol_12] + MNXM40333 [cytosol_12] + MNXM733515 [cytosol_12] + MNXM9 [cytosol_12]

3553. MNXR95425_e12
   H2O [cytosol_12] + MNXM3 [cytosol_12] + MNXM664 [cytosol_12] => R Acetoin [extracellular space] + MNXM1 [cytosol_12] + MNXM40333 [cytosol_12] + MNXM9 [cytosol_12]
   Genes: HLV32_RS06195

3554. MNXR95424_e10
   R Acetoin [extracellular space] + H2O [cytosol_10] + MNXM3 [cytosol_10] => MNXM1 [cytosol_10] + MNXM40333 [cytosol_10] + MNXM9 [cytosol_10] + MNXM664 [cytosol_10]
   Genes: HLX51_03245 or (HLX51_02410 and HLX51_09370 and HLX51_10200)

3555. MNXR191136_c10_r
   MNXM1 [cytosol_10] + MNXM1106761 [cytosol_10] => H+ [extracellular space] + L-Leucine-e0 [extracellular space]
   Genes: HLX51_03045

3556. MNXR100300_c10_r
   MNXM1 [cytosol_10] + MNXM741173 [cytosol_10] => H+ [extracellular space] + L-Glutamate [extracellular space]
   Genes: HLX51_09885

3557. MNXR100299_e12
   L-Glutamate [extracellular space] + H2O [cytosol_12] + MNXM3 [cytosol_12] => MNXM1 [cytosol_12] + MNXM40333 [cytosol_12] + MNXM9 [cytosol_12] + MNXM741173 [cytosol_12]
   Genes: HLV32_RS11395

3558. MNXR100285_e12
   Sodium [extracellular space] + L-Glutamate [extracellular space] => MNXM741173 [cytosol_12] + MNXM27 [cytosol_12]

3559. MNXR100351_c12_r
   MNXM29 [cytosol_12] + MNXM27 [cytosol_12] => Sodium [extracellular space] + Glycine [extracellular space]
   Genes: HLV32_RS07090

3560. MNXR100368_c12
   H+ [extracellular space] + Glycine [extracellular space] => MNXM1 [cytosol_12] + MNXM29 [cytosol_12]
   Genes: HLV32_RS07310

3561. MNXR100351_c12
   Sodium [extracellular space] + Glycine [extracellular space] => MNXM29 [cytosol_12] + MNXM27 [cytosol_12]
   Genes: HLV32_RS00965 and HLV32_RS00960 and HLV32_RS02535

3562. MNXR104346_c12_r
   MNXM737787 [cytosol_12] + MNXM27 [cytosol_12] => Sodium [extracellular space] + L-Serine [extracellular space]
   Genes: HLV32_RS07470

3563. MNXR104352_c12
   H+ [extracellular space] + L-Serine [extracellular space] => MNXM1 [cytosol_12] + MNXM737787 [cytosol_12]
   Genes: HLV32_RS11125 and HLV32_RS11130 and HLV32_RS11135

3564. MNXR104346_c12
   Sodium [extracellular space] + L-Serine [extracellular space] => MNXM737787 [cytosol_12] + MNXM27 [cytosol_12]
   Genes: HLV32_RS02030 or HLV32_RS07390 or HLV32_RS08075 or HLV32_RS09855

3565. MNXR104842_c12_r
   MNXM142 [cytosol_12] + MNXM27 [cytosol_12] => L-Threonine [extracellular space] + Sodium [extracellular space]
   Genes: HLV32_RS00080

3566. MNXR104849_e12
   L-Threonine [extracellular space] + H2O [cytosol_12] + MNXM3 [cytosol_12] => MNXM1 [cytosol_12] + MNXM40333 [cytosol_12] + MNXM9 [cytosol_12] + MNXM142 [cytosol_12]
   Genes: HLV32_RS09010

3567. MNXR104851_c12
   H+ [extracellular space] + MNXM142 [cytosol_12] => L-Threonine [extracellular space] + MNXM1 [cytosol_12]
   Genes: HLV32_RS07470

3568. MNXR104850_e12
   H+ [extracellular space] + L-Threonine [extracellular space] => MNXM1 [cytosol_12] + MNXM142 [cytosol_12]

3569. MNXR104842_c12
   L-Threonine [extracellular space] + Sodium [extracellular space] => MNXM142 [cytosol_12] + MNXM27 [cytosol_12]
   Genes: HLV32_RS00080

3570. MNXR101907_c12_r
   Potassium [extracellular space] + MNXM27 [cytosol_12] => Sodium [extracellular space] + MNXM95 [cytosol_12]
   Genes: HLV32_RS05775

3571. MNXR101907_c12
   Sodium [extracellular space] + MNXM95 [cytosol_12] => Potassium [extracellular space] + MNXM27 [cytosol_12]
   Genes: HLV32_RS07310

3572. MNXR104467_c12_r
   2 MNXM27 [cytosol_12] + MNXM58 [cytosol_12] => 2 Sodium [extracellular space] + Sulfate [extracellular space]
   Genes: HLV32_RS10780

3573. MNXR104466_c12
   2 H+ [extracellular space] + Sulfate [extracellular space] => 2 MNXM1 [cytosol_12] + MNXM58 [cytosol_12]
   Genes: HLV32_RS02030 or HLV32_RS07390 or HLV32_RS08075 or HLV32_RS09855

3574. MNXR104467_c12
   2 Sodium [extracellular space] + Sulfate [extracellular space] => 2 MNXM27 [cytosol_12] + MNXM58 [cytosol_12]
   Genes: HLV32_RS07090

3575. MNXR103054_c12_r
   MNXM27 [cytosol_12] + MNXM734864 [cytosol_12] => Sodium [extracellular space] + PAN [extracellular space]
   Genes: HLV40_RS01805 and HLV40_RS12160 and HLV40_RS12155

3576. MNXR103053_e10
   H+ [extracellular space] + PAN [extracellular space] => MNXM1 [cytosol_10] + MNXM734864 [cytosol_10]
   Genes: HLX51_09645

3577. MNXR145214_c10_r
   MNXM1 [cytosol_10] + MNXM1107769 [cytosol_10] => H+ [extracellular space] + L-Histidine [extracellular space]
   Genes: HLX51_03190 or HLX51_03785 or HLX51_06935 or HLX51_13925

3578. MNXR100644_e10
   L-Histidine [extracellular space] + H2O [cytosol_10] + MNXM3 [cytosol_10] => MNXM1 [cytosol_10] + MNXM40333 [cytosol_10] + MNXM9 [cytosol_10] + MNXM1107769 [cytosol_10]
   Genes: HLX51_14290 or HLX51_14300

3579. MNXR100647_c10
   H+ [extracellular space] + MNXM1107769 [cytosol_10] => L-Histidine [extracellular space] + MNXM1 [cytosol_10]
   Genes: HLX51_03190 or HLX51_03785 or HLX51_06935 or HLX51_13925

3580. MNXR145214_c10
   H+ [extracellular space] + L-Histidine [extracellular space] => MNXM1 [cytosol_10] + MNXM1107769 [cytosol_10]
   Genes: HLX51_03190 or HLX51_03785 or HLX51_06935 or HLX51_13925

3581. MNXR105003_c10_r
   MNXM1 [cytosol_10] + MNXM76 [cytosol_10] => H+ [extracellular space] + L-Tyrosine [extracellular space]
   Genes: HLX51_13925 or HLX51_14810

3582. MNXR105003_c12
   H+ [extracellular space] + L-Tyrosine [extracellular space] => MNXM1 [cytosol_12] + MNXM76 [cytosol_12]

3583. MNXR105005_c12
   H+ [extracellular space] + MNXM76 [cytosol_12] => L-Tyrosine [extracellular space] + MNXM1 [cytosol_12]
   Genes: HLV32_RS10780

3584. MNXR174895_e10
   L-Tyrosine [extracellular space] + H2O [cytosol_10] + MNXM3 [cytosol_10] => MNXM1 [cytosol_10] + MNXM40333 [cytosol_10] + MNXM9 [cytosol_10] + MNXM76 [cytosol_10]
   Genes: HLX51_14290 or HLX51_14300

3585. MNXR146002_c10_r
   MNXM1 [cytosol_10] + MNXM741664 [cytosol_10] => H+ [extracellular space] + L-Phenylalanine [extracellular space]
   Genes: HLX51_13925

3586. MNXR146002_c12
   H+ [extracellular space] + L-Phenylalanine [extracellular space] => MNXM1 [cytosol_12] + MNXM741664 [cytosol_12]

3587. MNXR123979_e10
   L-Phenylalanine [extracellular space] + H2O [cytosol_10] + MNXM3 [cytosol_10] => MNXM1 [cytosol_10] + MNXM40333 [cytosol_10] + MNXM9 [cytosol_10] + MNXM741664 [cytosol_10]
   Genes: HLX51_14290 or HLX51_14300

3588. MNXR126356_c10_r
   MNXM1 [cytosol_10] + MNXM461 [cytosol_10] => H+ [extracellular space] + L-Arabinose-e0 [extracellular space]
   Genes: HLX51_02650

3589. MNXR126356_c1
   H+ [extracellular space] + L-Arabinose-e0 [extracellular space] => MNXM1 [cytosol_1] + MNXM461 [cytosol_1]
   Genes: HLX43_04355

3590. MNXR126355_c1
   H+ [extracellular space] + MNXM461 [cytosol_1] => L-Arabinose-e0 [extracellular space] + MNXM1 [cytosol_1]
   Genes: HLX43_04105

3591. MNXR126447_c12
   L-Arabinose-e0 [extracellular space] + H2O [cytosol_12] + MNXM3 [cytosol_12] => MNXM1 [cytosol_12] + MNXM40333 [cytosol_12] + MNXM9 [cytosol_12] + MNXM461 [cytosol_12]
   Genes: HLV32_RS00090 or HLV32_RS07390 or HLV32_RS09855

3592. MNXR126447_c10
   L-Arabinose-e0 [extracellular space] + H2O [cytosol_10] + MNXM3 [cytosol_10] => MNXM1 [cytosol_10] + MNXM40333 [cytosol_10] + MNXM9 [cytosol_10] + MNXM461 [cytosol_10]
   Genes: HLX51_04955 or HLX51_13735

3593. MNXR192404_c10_r
   MNXM1 [cytosol_10] + MNXM1107821 [cytosol_10] => H+ [extracellular space] + L-Asparagine [extracellular space]
   Genes: HLX51_09185

3594. MNXR192404_c12
   H+ [extracellular space] + L-Asparagine [extracellular space] => MNXM1 [cytosol_12] + MNXM1107821 [cytosol_12]

3595. MNXR96065_e10
   L-Asparagine [extracellular space] + H2O [cytosol_10] + MNXM3 [cytosol_10] => MNXM1 [cytosol_10] + MNXM40333 [cytosol_10] + MNXM9 [cytosol_10] + MNXM1107821 [cytosol_10]
   Genes: HLX51_14290 or HLX51_14300

3596. MNXR96067_c10
   H+ [extracellular space] + MNXM1107821 [cytosol_10] => L-Asparagine [extracellular space] + MNXM1 [cytosol_10]
   Genes: HLX51_09185

3597. MNXR192404_c10
   H+ [extracellular space] + L-Asparagine [extracellular space] => MNXM1 [cytosol_10] + MNXM1107821 [cytosol_10]
   Genes: HLX51_09185

3598. MNXR99713_c10_r
   2 MNXM1 [cytosol_10] + MNXM737340 [cytosol_10] => 2 H+ [extracellular space] + Fumarate [extracellular space]
   Genes: HLX51_03785 or HLX51_09445

3599. MNXR99713_c5
   2 H+ [extracellular space] + Fumarate [extracellular space] => 2 MNXM1 [cytosol_5] + MNXM737340 [cytosol_5]
   Genes: HLX47_RS02145 or HLX47_RS04570 or HLX47_RS05395 or HLX47_RS06465 or HLX47_RS08990

3600. MNXR137660_c5
   methymenaquinol 7-e0 [extracellular space] + MNXM737340 [cytosol_5] => methylmenaquinone 7-e0 [extracellular space] + MNXM25 [cytosol_5]
   Genes: HLX47_RS02710 or HLX47_RS11310

3601. MNXR153631_e1
   Fumarate [extracellular space] => MNXM737340 [cytosol_1]
   Genes: HLX43_06815

3602. MNXR137659_c1
   mql7-e0 [extracellular space] + MNXM737340 [cytosol_1] => Menaquinone 7-e0 [extracellular space] + MNXM25 [cytosol_1]
   Genes: HLX43_08785 or HLX43_15960

3603. MNXR137659_c8_r
   Menaquinone 7-e0 [extracellular space] + MNXM25 [cytosol_8] => mql7-e0 [extracellular space] + MNXM737340 [cytosol_8]
   Genes: HLX50_06800 and HLX50_20980 or HLX50_20985

3604. MNXR99714_c8
   H+ [extracellular space] + MNXM737340 [cytosol_8] => Fumarate [extracellular space] + MNXM1 [cytosol_8]
   Genes: HLX50_07335 or HLX50_19340 or HLX50_21430 or HLX50_21555

3605. MNXR142948_c8
   MNXM1 [cytosol_8] + MNXM738432 [cytosol_8] => H+ [extracellular space] + Deoxycholate-e0 [extracellular space]
   Genes: HLX50_04975 or HLX50_10565 or HLX50_15330

3606. MNXR142948_c13_r
   H+ [extracellular space] + Deoxycholate-e0 [extracellular space] => MNXM1 [cytosol_13] + MNXM738432 [cytosol_13]
   Genes: HLV40_RS02505 or HLV40_RS03510 or HLV40_RS03515 or HLV40_RS08195 or HLV40_RS15560

Subsystem: Transport